al2.chip9-batch8.240401_constrained (YahyaFarooqi/AntiGEM): Transport, extracellular
Organism: Bacillus subtilis subsp. subtilis str. 168
9 reactions and 6 genes.
The model file names no subsystems; reactions are grouped by the subsystem or pathway that their identifiers have in BiGG, VMH, KEGG or MetaCyc, so a group may be only a fragment of its pathway.

- Acetate [cytosol] + H+ [cytosol] -> Acetate [extracellular space] + H+ [extracellular space]. Acetate reversible transport via proton symport, no gene assigned.
- CO2 [cytosol] -> CO2 [extracellular space]. CO2 transporter via diffusion, no gene assigned.
- Glycine [extracellular space] + H+ [extracellular space] -> Glycine [cytosol] + H+ [cytosol]. Glycine reversible transport via proton symport, no gene assigned. Closed in the default model.
- H2O [cytosol] -> H2O [extracellular space]. H2O transport via diffusion, no gene assigned.
- Glycolate [cytosol] + H+ [cytosol] -> Glycolate [extracellular space] + H+ [extracellular space]. Glycolate transport via proton symport, reversible, encoded by lctP [BSU03060] or lutP [BSU34190].
- O2 [extracellular space] -> O2 [cytosol]. O2 transport  diffusion, no gene assigned.
- Ammonium [cytosol] -> Ammonium [extracellular space]. Ammonia reversible transport, encoded by amtB [BSU36510].
- H+ [extracellular space] + Phosphate [extracellular space] -> H+ [cytosol] + Phosphate [cytosol]. Phosphate reversible transport via symport, encoded by pitB [BSU12840].
- H+ [cytosol] + Succinate [cytosol] -> H+ [extracellular space] + Succinate [extracellular space]. Succinate transport via proton symport, encoded by maeS [BSU07570] or dctP [BSU04470].